One subsystem of 1382925.3 (emmamglass/PATHGENN), a genome-scale metabolic model of Helicobacter pylori oki673: 41 reactions and 33 genes.
The model file names no subsystems; reactions are grouped by the subsystem or pathway that their identifiers have in BiGG, VMH, KEGG or MetaCyc, so a group may be only a fragment of its pathway.
Identifiers like hsd:SD1D_2073 are KEGG genes, often of other species, which seem to stand in for this genome's matching genes.

1. 5'-Nucleotidase (Dcmp), EC 3.1.3.-, 3.1.3.5
   dCMP + H2O => Deoxycytidine + Phosphate  (cytosol)
   Genes: hsd:SD1D_2073 or hpye:HPOKI154_04725 or tnr:Thena_1171

2. Deoxycytidine aminohydrolase, EC 3.5.4.14, 3.5.4.5
   H2O + H+ + Deoxycytidine <=> NH3 + Deoxyuridine  (cytosol)
   Genes: dau:Daud_2046

3. deoxyuridine:orthophosphate 2-deoxy-D-ribosyltransferase, EC 2.4.2.1, 2.4.2.23, 2.4.2.3
   Phosphate + Deoxyuridine <=> Uracil + deoxyribose-1-phosphate  (cytosol)
   Genes: grl:LPB144_01320 or hpu:HPCU_05995

4. ATP:deoxyuridine 5'-phosphotransferase, EC 2.7.1.21
   ATP + Deoxyuridine <=> ADP + H+ + dUMP  (cytosol)

5. 5,10-Methylenetetrahydrofolate,Nadph:Dump C-Methyltransferase, EC 2.1.1.148
   5-10-Methylenetetrahydrofolate + dUMP + FADH2 <=> FAD + Tetrahydrofolate + dTMP  (cytosol)
   Genes: hpye:HPOKI154_07675

6. 5'-nucleotidase (dTMP), EC 3.1.3.35, 3.1.3.5
   H2O + dTMP => Thymidine + Phosphate  (cytosol)
   Genes: hsd:SD1D_2073 or hpye:HPOKI154_04725 or tnr:Thena_1171

7. Thymidylate Kinase, EC 2.7.4.12, 2.7.4.13, 2.7.4.9
   ATP + H+ + dTMP <=> ADP + dTDP  (cytosol)
   Genes: hpye:HPOKI154_07375

8. Dtdp Phosphotransferase, EC 2.7.4.6
   dTDP + ATP <=> TTP + ADP  (cytosol)
   Genes: hpye:HPOKI154_01065

9. 5'-Nucleotidase (Dump), EC 3.1.3.5
   H2O + dUMP => Deoxyuridine + Phosphate  (cytosol)
   Genes: hsd:SD1D_2073 or hpye:HPOKI154_04725 or tnr:Thena_1171

10. ATP:dUMP phosphotransferase, EC 2.7.4.4, 2.7.4.9
   ATP + H+ + dUMP <=> ADP + dUDP  (cytosol)
   Genes: hpye:HPOKI154_07375

11. Dudp Phosphotransferase, EC 2.7.4.6
   dUDP + ATP <=> dUTP + ADP  (cytosol)
   Genes: hpye:HPOKI154_01065

12. Dutp Pyrophosphatase, EC 3.6.1.19, 3.6.1.23
   H2O + dUTP => PPi + 2 H+ + dUMP  (cytosol)
   Genes: hpyd:HPOKI128_04150

13. Dctp Deaminase, EC 3.5.4.13
   H2O + H+ + dCTP <=> NH3 + dUTP  (cytosol)
   Genes: hpyk:HPAKL86_05510

14. 2'-Deoxyuridine 5'-diphosphate:oxidized-thioredoxin, EC 1.17.4.1
   UDP + trdrd <=> H2O + dUDP + trdox  (cytosol)
   Genes: hpyg:HPOKI673_03440 or hpyg:HPOKI673_05405

15. Thioredoxin Reductase (Nadph), EC 1.6.4.5, 1.8.1.9
   trdox + NADPH + H+ <=> trdrd + NADP  (cytosol)
   Genes: tsh:Tsac_0928 or mhad:B586_16720 or hpye:HPOKI154_04210 or hpyg:HPOKI673_05795

16. 2'-Deoxycytidine diphosphate:oxidized-thioredoxin 2'-oxidoreductase, EC 1.17.4.1
   CDP + trdrd <=> H2O + dCDP + trdox  (cytosol)
   Genes: hpyg:HPOKI673_03440 or hpyg:HPOKI673_05405

17. Dcdp Phosphotransferase, EC 2.7.4.6
   dCDP + ATP <=> dCTP + ADP  (cytosol)
   Genes: hpye:HPOKI154_01065

18. Cytidine-5'-Monophosphate Phosphohydrolase, EC 3.1.3.5, 3.1.3.91
   CMP + H2O => Cytidine + Phosphate  (cytosol)
   Genes: hpye:HPOKI154_04725 or tnr:Thena_1171

19. Cytidine Deaminase, EC 3.5.4.5
   H2O + H+ + Cytidine <=> NH3 + Uridine  (cytosol)
   Genes: dau:Daud_2046

20. Beta-ureidopropionase, EC 3.5.1.6
   3-Ureidopropanoate + H2O + 2 H+ => CO2 + NH3 + beta-Alanine  (cytosol)
   Genes: sulc:CVO_06135

21. 3-Ureidoisobutyrate amidohydrolase, EC 3.5.1.6
   3-Ureidoisobutyrate + H2O + 2 H+ => L-3-Amino-isobutyrate + CO2 + NH3  (cytosol)
   Genes: sulc:CVO_06135

22. ODCase, EC 4.1.1.23
   Orotidylic acid + H+ => CO2 + UMP  (cytosol)
   Genes: hpyg:HPOKI673_08030

23. Rxnqt-4150, EC 3.1.3.5
   UMP + H2O => Uridine + Phosphate  (cytosol)
   Genes: hpye:HPOKI154_04725 or tnr:Thena_1171

24. Ump Kinase, EC 2.7.4.14, 2.7.4.22, 2.7.4.4
   ATP + H+ + UMP <=> ADP + UDP  (cytosol)
   Genes: hpa:HPAG1_0762

25. CARBPSYN-RXN, EC 6.3.5.5
   H2O + 2 ATP + L-Glutamine + H2CO3 => Carbamoylphosphate + 2 ADP + Phosphate + L-Glutamate + 2 H+  (cytosol)
   Genes: hpyg:HPOKI673_06210 or haxi:HAALTHF_04080n or hpyg:HPOKI673_04655

26. ASPCARBTRANS-RXN, EC 2.1.3.2
   L-Aspartate + Carbamoylphosphate => Phosphate + H+ + N-Carbamoyl-L-aspartate  (cytosol)
   Genes: hpyd:HPOKI128_01910

27. Dihydroorotase, EC 3.5.2.3
   N-Carbamoyl-L-aspartate + H+ <=> S-Dihydroorotate + H2O  (cytosol)
   Genes: hpyg:HPOKI673_02955 or hpye:HPOKI154_01455

28. (S)-dihydroorotate:quinone oxidoreductase, EC 1.3.5.2
   Chinone + S-Dihydroorotate <=> Orotate + Quinol  (cytosol)
   Genes: hpyg:HPOKI673_02280

29. OPRT, EC 2.4.2.10
   PPi + H+ + Orotidylic acid <=> PRPP + Orotate  (cytosol)
   Genes: hpye:HPOKI154_06355

30. 2',3'-Cyclic UMP 3'-nucleotidohydrolase, EC 3.1.4.16
   2',3'-Cyclic UMP + H2O <=> 3'-UMP + H+  (cytosol)
   Genes: hpyg:HPOKI673_06220 or hpyg:HPOKI673_00600

31. 3'-nucleotidase (3'-UMP), EC 3.1.3.6
   H2O + 3'-UMP => Phosphate + Uridine  (cytosol)
   Genes: hpyg:HPOKI673_06220 or hpyg:HPOKI673_00600

32. 2',3'-Cyclic CMP 3'-nucleotidohydrolase, EC 3.1.4.16
   2',3'-Cyclic CMP + H2O <=> 3'-CMP + H+  (cytosol)
   Genes: hpyg:HPOKI673_06220 or hpyg:HPOKI673_00600

33. 3'-nucleotidase (3'-cMP), EC 3.1.3.6
   H2O + 3'-CMP => Phosphate + Cytidine  (cytosol)
   Genes: hpyg:HPOKI673_06220 or hpyg:HPOKI673_00600

34. ATP:UDP phosphotransferase, EC 2.7.4.6
   ATP + UDP <=> ADP + UTP  (cytosol)
   Genes: hpye:HPOKI154_01065

35. CTP synthase, EC 6.3.4.2
   H2O + ATP + L-Glutamine + UTP => ADP + Phosphate + L-Glutamate + CTP + 2 H+  (cytosol)
   Genes: hhm:BN341_18130 or hpye:HPOKI154_01840

36. ATP:CDP phosphotransferase, EC 2.7.4.6
   CDP + ATP <=> ADP + CTP  (cytosol)
   Genes: hpye:HPOKI154_01065

37. CTP aminohydrolase, EC 3.5.4.13
   H2O + CTP + H+ <=> NH3 + UTP  (cytosol)
   Genes: hpyk:HPAKL86_05510

38. Utp:Ammonia Ligase (Adp-Forming), EC 6.3.4.2
   ATP + NH3 + UTP => ADP + Phosphate + CTP + 2 H+  (cytosol)
   Genes: hhm:BN341_18130 or hpye:HPOKI154_01840

39. Atp:2'-Deoxy-5-Hydroxymethylcytidine-5'-Diphosphate Phosphotransferase, EC 2.7.4.6
   2'-Deoxy-5-hydroxymethylcytidine-5'-diphosphate + ATP <=> 2'-Deoxy-5-hydroxymethylcytidine-5'-triphosphate + ADP  (cytosol)
   Genes: hpye:HPOKI154_01065

40. 5-Methylcytosine aminohydrolase, EC 3.5.4.1
   5-Methylcytosine + H2O + H+ <=> Thymine + NH3  (cytosol)
   Genes: loki:Lokiarch_40350

41. Cytosine aminohydrolase, EC 3.5.4.1
   Cytosine + H2O + H+ => NH3 + Uracil  (cytosol)
   Genes: loki:Lokiarch_40350

Subsystem: Pyrimidine metabolism